Nitrogen metabolism - Rhodococcus sp. D-6
KEGG pathway rhox00910
Organism: Rhodococcus sp. D-6 (Prokaryotes > Bacteria > Actinomycetota > Rhodococcus)
Genes are placed on KEGG's reference pathway by orthology. The organism may not use every step.
Class: Metabolism > Energy metabolism

## Dissimilatory nitrate reduction, nitrate => ammonia (module M00530, complete in this genome)
(1) Nitrate => Nitrite. Nitrite + Acceptor + H2O <=> Nitrate + Reduced acceptor (R00798, EC 1.7.99.-). Catalysed by nitrate reductase / nitrite oxidoreductase, alpha subunit: RBB84_05560; nitrate reductase / nitrite oxidoreductase, beta subunit: narH (RBB84_05565); nitrate reductase gamma subunit: narI (RBB84_05575). Alternatively: Nitrate + Hydroquinone <=> Nitrite + Quinone + H2O (R09497, EC 1.7.5.1). Catalysed by nitrate reductase / nitrite oxidoreductase, alpha subunit: RBB84_05560; nitrate reductase / nitrite oxidoreductase, beta subunit: narH; nitrate reductase gamma subunit: narI.
(2) Nitrite => Ammonia. Ammonia + 3 NAD+ + 2 H2O <=> Nitrite + 3 NADH + 3 H+ (R00787, EC 1.7.1.15). Catalysed by nitrite reductase (NADH) large subunit: nirB (RBB84_11340); nitrite reductase (NADH) small subunit: nirD (RBB84_11335).

## Further reactions
Ammonia => L-Glutamine. ATP + L-Glutamate + Ammonia <=> ADP + Orthophosphate + L-Glutamine (R00253, EC 6.3.1.2). Catalysed by glutamine synthetase: glnT (RBB84_04900), glnA (RBB84_09970), glnA (RBB84_09995).
L-Glutamate <=> Ammonia. L-Glutamate + NAD+ + H2O <=> 2-Oxoglutarate + Ammonia + NADH + H+ (R00243, EC 1.4.1.2, 1.4.1.3). Catalysed by glutamate dehydrogenase (NAD(P)+): RBB84_03425; glutamate dehydrogenase: RBB84_04680.
L-Glutamate <=> Ammonia. L-Glutamate + NADP+ + H2O <=> 2-Oxoglutarate + Ammonia + NADPH + H+ (R00248, EC 1.4.1.13, 1.4.1.3, 1.4.1.4). Catalysed by glutamate dehydrogenase (NAD(P)+): RBB84_03425; glutamate dehydrogenase (NADP+): gdhA (RBB84_04615); glutamate synthase (NADPH) large chain: RBB84_03775, gltB (RBB84_21455); glutamate synthase (NADPH) small chain: RBB84_21460.
L-Glutamine => L-Glutamate. 2 L-Glutamate + NADP+ <=> L-Glutamine + 2-Oxoglutarate + NADPH + H+ (R00114, EC 1.4.1.13). Catalysed by glutamate synthase (NADPH) large chain: RBB84_03775, gltB; glutamate synthase (NADPH) small chain: RBB84_21460.
CO2 => HCO3-. HCO3- + H+ <=> CO2 + H2O (R10092, EC 4.2.1.1). Catalysed by carbonic anhydrase: RBB84_23440.
2-Nitropropane => Nitrite. Ethylnitronate + Oxygen + Reduced FMN <=> Acetaldehyde + Nitrite + FMN + H2O (R00025, EC 1.13.12.16). Catalysed by nitronate monooxygenase: RBB84_07315, RBB84_10445.
Formamide => Ammonia + Formate. Formamide + H2O <=> Formate + Ammonia (R00524, EC 3.5.1.49). Catalysed by formamidase: RBB84_01810.

## Other genes on the map
RBB84_05555: nitrate/nitrite transporter [K02575]
RBB84_11345: nitrate/nitrite transporter [K02575]

## Modules complete in this genome
Dissimilatory nitrate reduction, nitrate => ammonia (M00530)
